C_symbiosum (DriesClose/Validation-PaRMMoSaHN): glucosinolate biosynthesis from pentahomomethionine
Organism: an organism or community that the file does not name
7 reactions and 1 gene.

reaction | equation | compartment | EC | gene rule | PMID
L-Cysteine hydrogen-sulfide-lyase (deaminating; pyruvate-forming) | H2O + L-Cysteine -> H+ + Pyruvate + NH3 + H2S | cytosol | 4.4.1.1, 4.2.1.15 | NOEMGP_01710 | -
L-Cystine L-Cysteine-lyase (deaminating) | H2O + L-Cystine <-> Pyruvate + NH3 + Thiocysteine | cytosol | 4.4.1.1, 4.2.1.15 | NOEMGP_01710 | -
Cystathionine L-homocysteine-lyase (deaminating) | H2O + Cystathionine -> Pyruvate + NH3 + Homocysteine | cytosol | 4.4.1.13, 4.4.1.6, 4.4.1.8 | NOEMGP_01710 | -
Selenocystathionine L-homocysteine-lyase (deaminating) | H2O + Selenocystathionine -> Pyruvate + NH3 + Selenohomocysteine | cytosol | 4.4.1.13, 4.4.1.6, 4.4.1.8 | NOEMGP_01710 | -
S-Alkyl-L-cysteine alkylthiol-lyase (deaminating) | H2O + H+ + S-Alkyl-L-cysteine -> Pyruvate + NH3 + Alkyl thiol | cytosol | 4.4.1.13, 4.4.1.6, 4.4.1.8 | NOEMGP_01710 | -
RS-CH2-CH(NH3+)COO- thiol-lyase (deaminating) | H2O + H+ + S-Aryl-L-cysteine -> Pyruvate + NH3 + RSH | cytosol | 4.4.1.13, 4.4.1.6, 4.4.1.8 | NOEMGP_01710 | -
L-cystathionine L-homocysteine-lyase (deaminating; pyruvate-forming) | H2O + (2R)-2-azaniumyl-4-{[(2R)-2-azaniumyl-2-carboxylatoethyl]sulfanyl}butanoate -> Pyruvate + NH3 + Homocysteine | cytosol | 4.4.1.13, 4.4.1.6, 4.4.1.8 | NOEMGP_01710 | -